Nicotinate and nicotinamide metabolism in Limosilactobacillus reuteri
Subsystem of Lactobacillus reuteri strain 484_32 (Tjmoutinho/Lactobacillus), a genome-scale metabolic model of Limosilactobacillus reuteri. It holds 12 reactions and 12 genes.
The model file names no subsystems; reactions are grouped by the subsystem or pathway that their identifiers have in BiGG, VMH, KEGG or MetaCyc, so a group may be only a fragment of its pathway.

reaction | equation | compartment | EC | gene rule | PMID
rxn00077_c: ATP:NAD+ 2'-phosphotransferase | ATP + NAD <-> NADP + ADP + H+ | cytosol | 2.7.1.23 | 1598_._176_._peg_._248 | -
rxn02400_c: Nicotinate D-ribonucleotide phosphohydrolase | H2O + Nicotinate ribonucleotide -> Phosphate + Nicotinate D-ribonucleoside | cytosol | 3.1.3.5 | 1598_._176_._peg_._2839 | -
rxn01647_c: Nicotinate D-ribonucleoside:orthophosphate ribosyltransferase | Phosphate + Nicotinate D-ribonucleoside <-> H+ + Niacin + Ribose 1-phosphate | cytosol | 2.4.2.1 | 1598_._176_._peg_._1654 or 1598_._176_._peg_._1655 or 1598_._176_._peg_._2685 | -
rxn01265_c: Nicotinate D-ribonucleotide:diphosphate phosphoribosyltransferase | PPi + Nicotinate ribonucleotide <-> PRPP + Niacin | cytosol | 2.4.2.11 | 1598_._176_._peg_._1694 or 1598_._176_._peg_._478 | -
rxn02402_c: Nicotinate-nucleotide:pyrophosphate phosphoribosyltransferase (carboxylating) | H+ + PRPP + Quinolinate -> CO2 + PPi + Nicotinate ribonucleotide | cytosol | 2.4.2.19 | 1598_._176_._peg_._1727 | -
rxn02155_c: ATP:nicotinamide-nucleotide adenylyltransferase | ATP + Nicotinate ribonucleotide <-> PPi + Deamido-NAD | cytosol | 2.7.7.1, 2.7.7.18 | 1598_._176_._peg_._2264 or 1598_._176_._peg_._2264 | -
rxn00138_c: deamido-NAD+:ammonia ligase (AMP-forming) | ATP + NH3 + Deamido-NAD -> NAD + PPi + AMP + 2 H+ | cytosol | 6.3.1.5, 6.3.5.1 | 1598_._176_._peg_._1693 | -
rxn01646_c: N-Ribosylnicotinamide:orthophosphate ribosyltransferase | Phosphate + N-Ribosylnicotinamide <-> H+ + Nicotinamide + Ribose 1-phosphate | cytosol | 2.4.2.1 | 1598_._176_._peg_._1654 or 1598_._176_._peg_._1655 or 1598_._176_._peg_._2685 | -
rxn00938_c: Nicotinamide amidohydrolase | H2O + Nicotinamide -> NH3 + Niacin | cytosol | 3.5.1.19, 3.5.1.4 | 1598_._176_._peg_._477 | -
rxn01670_c: Nicotinamide ribonucleotide phosphohydrolase | H2O + Nicotinamide ribonucleotide -> Phosphate + N-Ribosylnicotinamide | cytosol | 3.1.3.5 | 1598_._176_._peg_._2839 | -
rxn01671_c: ATP:N-ribosylnicotinamide 5'-phosphotransferase | ATP + N-Ribosylnicotinamide <-> ADP + H+ + Nicotinamide ribonucleotide | cytosol | 2.7.1.22 | 1598_._176_._peg_._1622 | -
rxn00105_c: ATP:nicotinamide-nucleotide adenylyltransferase | ATP + Nicotinamide ribonucleotide <-> NAD + PPi | cytosol | 2.7.7.1, 2.7.7.18 | 1598_._176_._peg_._2264 | -